Lipopolysaccharide biosynthesis in Barnesiella intestinihominis YIT 11860
Subsystem of Barnesiella_intestinihominis_YIT_11860_SEED_model (LuisSoares/MMinte), a genome-scale metabolic model of Barnesiella intestinihominis YIT 11860. It holds 18 reactions and 16 genes.
The model file names no subsystems; reactions are grouped by the subsystem or pathway that their identifiers have in BiGG, VMH, KEGG or MetaCyc, so a group may be only a fragment of its pathway.

1. phosphoenolpyruvate D arabinose 5 phosphate C 1 carboxyvinyltransferase phosphate hydrolysing 2 carboxy 2 oxoethyl forming, EC 2.5.1.55, 4.1.2.16
   H2O + Phosphoenolpyruvate + D-Arabinose5-phosphate → Phosphate + 3-Deoxy-D-manno-octulosonate8-phosphate  (cytosol_0)
   Genes: fig|742726.3.peg.2295

2. 3-Deoxy-D-manno-octulosonate-8-phosphate 8-phosphohydrolase, EC 3.1.3.45
   H2O + 3-Deoxy-D-manno-octulosonate8-phosphate → Phosphate + KDO  (cytosol_0)
   Genes: fig|742726.3.peg.1988

3. CTP:3-deoxy-D-manno-octulosonate cytidylyltransferase, EC 2.7.7.38
   CTP + KDO → PPi + H+ + CMP-KDO  (cytosol_0)
   Genes: (fig|742726.3.peg.711 or RefSeq.742726.3.ADLE01000001.CDS.795227.795967.fwd) or fig|742726.3.peg.2157

4. CMP 3 deoxy D manno oct 2 ulosonate KDO lipid IVA 3 deoxy D manno oct 2 ulosonate transferase, EC 2.4.99.13
   CMP-KDO + KDO-lipid IV(A) ⇌ CMP + H+ + kdo2-lipid iva  (cytosol_0)
   Genes: fig|742726.3.peg.2191

5. Endotoxin Synthesis (lauroyl transferase), EC 2.3.1.-, 2.3.1.241
   kdo2-lipid iva + Dodecanoyl-ACP → Lauroyl-KDO2-lipid IV(A) + ACP  (cytosol_0)
   Genes: fig|742726.3.peg.2414

6. Endotoxin Synthesis (myristoyl transferase), EC 2.3.1.-
   Myristoyl-ACP + Lauroyl-KDO2-lipid IV(A) → kdo2-lipid a + ACP  (cytosol_0)
   Genes: unknown gene

7. CMP 3 deoxy D manno oct 2 ulosonate lipid IVA 3 deoxy D manno oct 2 ulosonate transferase, EC 2.4.99.12
   CMP-KDO + Lipid IV(A) ⇌ CMP + H+ + KDO-lipid IV(A)  (cytosol_0)
   Genes: fig|742726.3.peg.2191

8. 3 Hydroxytetradecanoly acyl carrier protein UDP N acetyl glucosamine 3 O 3 hydroxytetradecanoyltransferase, EC 2.3.1.129
   UDP-N-acetylglucosamine + H+ + HMA → UDP-3-O-(beta-hydroxymyristoyl)-N-acetylglucosamine + ACP  (cytosol_0)
   Genes: fig|742726.3.peg.1239 or fig|742726.3.peg.1408

9. UDP 3 O 3R 3 hydroxymyristoyl N acetylglucosamine amidohydrolase, EC 3.5.1.108
   H2O + UDP-3-O-(beta-hydroxymyristoyl)-N-acetylglucosamine → Acetate + UDP-3-O-(beta-hydroxymyristoyl)-D-glucosamine  (cytosol_0)
   Genes: unknown gene

10. 3R 3 hydroxymyristoyl acyl carrier protein UDP 3 O 3R 3 hydroxymyristoyl alpha D glucosamine N acetyltransferase, EC 2.3.1.191
   UDP-3-O-(beta-hydroxymyristoyl)-D-glucosamine + HMA → UDP-2,3-bis(3-hydroxytetradecanoyl)glucosamine + ACP  (cytosol_0)
   Genes: fig|742726.3.peg.1241 or RefSeq.742726.3.ADLE01000008.CDS.246117.247169.rev

11. UDP 2 3 bis3 hydroxytetradecanoylglucosamine 2 3 bis 3 hydroxytetradecanoyl alpha D glucosaminyl 1 phosphate 2 3 bis3 hydroxytetradecanoyl glucosaminyltransferase, EC 2.4.1.182
   UDP-2,3-bis(3-hydroxytetradecanoyl)glucosamine + Lipid X ⇌ UDP + Lipid A disaccharide  (cytosol_0)
   Genes: RefSeq.742726.3.ADLE01000016.CDS.63604.64734.rev or fig|742726.3.peg.2533

12. ATP 2 3 2 3 tetrakis3 hydroxytetradecanoyl D glucosaminyl beta D 1 6 glucosaminyl alpha phosphate 4 O phosphotransferase, EC 2.7.1.130
   ATP + Lipid A disaccharide ⇌ ADP + H+ + Lipid IV(A)  (cytosol_0)
   Genes: RefSeq.742726.3.ADLE01000001.CDS.126242.127342.fwd or fig|742726.3.peg.99

13. UDP 2 3 bis3R 3 hydroxymyristoyl alpha D glucosamine 2 3 bis3R 3 hydroxymyristoyl beta D glucosaminyl 1 phosphate phosphohydrolase, EC 3.6.1.54
   H2O + UDP-2,3-bis(3-hydroxytetradecanoyl)glucosamine → 2 H+ + UMP + Lipid X  (cytosol_0)
   Genes: fig|742726.3.peg.2285

14. D glycero beta D manno heptose 7 phosphate aldose ketose isomerase, EC 5.3.1.28
   Sedoheptulose7-phosphate → D-Glycero-D-manno-heptose7-phosphate  (cytosol_0)
   Genes: unknown gene

15. ATP D glycero beta D manno heptose 7 phosphate 1 phosphotransferase, EC 2.7.1.167
   D-Glycero-D-manno-heptose7-phosphate + ATP → H+ + D-Glycero-D-manno-heptose1-7-bisphosphate + ADP  (cytosol_0)
   Genes: unknown gene

16. D glycero beta D manno heptose 1 7 bisphosphate 7 phosphohydrolase, EC 3.1.3.82
   H2O + D-Glycero-D-manno-heptose1-7-bisphosphate → D-Glycero-D-manno-heptose1-phosphate + Phosphate  (cytosol_0)
   Genes: unknown gene

17. ATP D glycero beta D manno heptose 1 phosphate adenylyltransferase, EC 2.7.7.70
   D-Glycero-D-manno-heptose1-phosphate + ATP → ADP-D-glycero-D-manno-heptose + PPi  (cytosol_0)
   Genes: unknown gene

18. ADP-D-glycero-D-manno-heptose 6-epimerase, EC 5.1.3.20
   ADP-D-glycero-D-manno-heptose → ADP-L-glycero-D-manno-heptose  (cytosol_0)
   Genes: unknown gene

Genes: RefSeq.742726.3.ADLE01000001.CDS.126242.127342.fwd, fig|742726.3.peg.99, fig|742726.3.peg.2295, fig|742726.3.peg.1988, RefSeq.742726.3.ADLE01000016.CDS.63604.64734.rev, fig|742726.3.peg.2533, fig|742726.3.peg.1241, RefSeq.742726.3.ADLE01000008.CDS.246117.247169.rev, fig|742726.3.peg.711, RefSeq.742726.3.ADLE01000001.CDS.795227.795967.fwd, fig|742726.3.peg.2157, fig|742726.3.peg.2414, fig|742726.3.peg.2191, fig|742726.3.peg.1239, fig|742726.3.peg.1408, fig|742726.3.peg.2285